Pathway: Amino sugar and nucleotide sugar metabolism - Verrucosispora sp. TAA-831
KEGG pathway vet00520
Organism: Verrucosispora sp. TAA-831 (Prokaryotes > Bacteria > Actinomycetota > Micromonospora)
Genes are placed on KEGG's reference pathway by orthology. The organism may not use every step.
Only part of this genome's gene assignments is listed here.
Class: Metabolism > Glycan biosynthesis and metabolism

UDP-MurNAc biosynthesis, Fru-6P => UDP-MurNAc (module M00995, complete in this genome):
(1) D-Fructose 6-phosphate => D-Glucosamine 6-phosphate. Reaction R00768.
(2) D-Glucosamine 6-phosphate <=> alpha-D-Glucosamine 1-phosphate. Reaction R02060.
(3) alpha-D-Glucosamine 1-phosphate => N-Acetyl-alpha-D-glucosamine 1-phosphate. Acetyl-CoA + alpha-D-Glucosamine 1-phosphate <=> CoA + N-Acetyl-alpha-D-glucosamine 1-phosphate (R05332, EC 2.3.1.157). Catalysed by bifunctional UDP-N-acetylglucosamine pyrophosphorylase / glucosamine-1-phosphate N-acetyltransferase: glmU (ACQVFL_03845).
(4) N-Acetyl-alpha-D-glucosamine 1-phosphate => UDP-N-acetyl-alpha-D-glucosamine. UTP + N-Acetyl-alpha-D-glucosamine 1-phosphate <=> Diphosphate + UDP-N-acetyl-alpha-D-glucosamine (R00416, EC 2.7.7.23). Catalysed by bifunctional UDP-N-acetylglucosamine pyrophosphorylase / glucosamine-1-phosphate N-acetyltransferase: glmU.
(5) UDP-N-acetyl-alpha-D-glucosamine => UDP-N-acetyl-3-(1-carboxyvinyl)-D-glucosamine. Phosphoenolpyruvate + UDP-N-acetyl-alpha-D-glucosamine <=> UDP-N-acetyl-3-(1-carboxyvinyl)-D-glucosamine + Orthophosphate (R00660, EC 2.5.1.7). Catalysed by UDP-N-acetylglucosamine 1-carboxyvinyltransferase: murA (ACQVFL_05970), murA (ACQVFL_22670), murA (ACQVFL_24810).
(6) UDP-N-acetyl-3-(1-carboxyvinyl)-D-glucosamine => UDP-N-acetylmuramate. UDP-N-acetylmuramate + NAD+ <=> UDP-N-acetyl-3-(1-carboxyvinyl)-D-glucosamine + NADH + H+ (R03191, EC 1.3.1.98). Catalysed by UDP-N-acetylmuramate dehydrogenase: ACQVFL_27185. Alternatively: UDP-N-acetylmuramate + NADP+ <=> UDP-N-acetyl-3-(1-carboxyvinyl)-D-glucosamine + NADPH + H+ (R03192, EC 1.3.1.98). Catalysed by UDP-N-acetylmuramate dehydrogenase: ACQVFL_27185.

UDP-Glc biosynthesis, Glc => UDP-Glc (module M00549, complete in this genome):
(1) alpha-D-Glucose => alpha-D-Glucose 6-phosphate. Polyphosphate + alpha-D-Glucose <=> Polyphosphate + alpha-D-Glucose 6-phosphate (R02189, EC 2.7.1.63). Catalysed by polyphosphate glucokinase: ACQVFL_26945.
(2) alpha-D-Glucose 6-phosphate <=> D-Glucose 1-phosphate. D-Glucose 1-phosphate <=> alpha-D-Glucose 6-phosphate (R00959, EC 5.4.2.2). Catalysed by phosphoglucomutase: pgm (ACQVFL_09350).
(3) D-Glucose 1-phosphate <=> UDP-glucose. Reaction R00289.

Further reactions:
- D-Mannose 6-phosphate <=> D-Mannose 1-phosphate (R01818, EC 5.4.2.8). Catalysed by phosphomannomutase: ACQVFL_04860.
- alpha-D-Galactose => alpha-D-Galactose 1-phosphate. ATP + alpha-D-Galactose <=> ADP + alpha-D-Galactose 1-phosphate (R01092, EC 2.7.1.6). Catalysed by galactokinase: galK (ACQVFL_03880).
- UDP-N-acetyl-alpha-D-glucosamine <=> UDP-N-acetyl-D-mannosamine (R00420, EC 5.1.3.14). Catalysed by UDP-N-acetylglucosamine 2-epimerase (non-hydrolysing): wecB (ACQVFL_10900).
- N-Acetyl-D-glucosamine 6-phosphate => D-Glucosamine 6-phosphate. N-Acetyl-D-glucosamine 6-phosphate + H2O <=> D-Glucosamine 6-phosphate + Acetate (R02059, EC 3.5.1.25). Catalysed by N-acetylglucosamine-6-phosphate deacetylase: nagA (ACQVFL_27665).
- alpha-D-Glucose 6-phosphate <=> beta-D-Fructose 6-phosphate (R02740, EC 5.3.1.9). Catalysed by glucose-6-phosphate isomerase: ACQVFL_21605.
- alpha-D-Glucose 6-phosphate <=> D-Fructose 6-phosphate (R13199, EC 5.3.1.9). Catalysed by glucose-6-phosphate isomerase: ACQVFL_21605.
- D-Glucose 1-phosphate <=> ADP-glucose. ATP + D-Glucose 1-phosphate <=> Diphosphate + ADP-glucose (R00948, EC 2.7.7.27). Catalysed by glucose-1-phosphate adenylyltransferase: glgC (ACQVFL_09345).

Modules complete in this genome:
- UDP-Glc biosynthesis, Glc => UDP-Glc (M00549)
- UDP-Gal biosynthesis, Gal => UDP-Gal (M00554)
- UDP-GlcNAc biosynthesis, prokaryotes, Fru-6P => UDP-GlcNAc (M00909)
- UDP-MurNAc biosynthesis, Fru-6P => UDP-MurNAc (M00995)
- GDP-Man biosynthesis, Fru-6P => GDP-Man (M01000)
